N-glycan degradation in Helicobacter pylori Rif2
Subsystem of AGORA2 Helicobacter pylori Rif2, a genome-scale metabolic model of Helicobacter pylori Rif2, version 2.01. It holds 3 reactions and 3 genes.
Reactions are grouped by the subsystem they have in other AGORA2 strains.

reaction | equation | compartment | EC | gene rule | PMID
ANANBGANANT: CMP-N-acetylneuraminate:alpha-N-acetylneuraminyl-2,3-beta-D-galactoside alpha-2,8-N-acetylneuraminyltransferase | CMP-N-acetyl-beta-neuraminate(2-) + alpha-N-acetylneuraminosyl-(2->3)-beta-D-galactosyl-(1->4)-beta-D-glucosylceramide(1-) <-> CMP + GD3 + proton | cytoplasm | - | C730_RS04735 | -
ANANGAANT: CMP-N-acetylneuraminate:alpha-N-acetylneuraminyl-2,3-beta-D-galactoside alpha-2,8-N-acetylneuraminyltransferase | alpha-N-Acetylneuraminyl-2,3-beta-D-galactosyl-R + CMP-N-acetyl-beta-neuraminate(2-) <-> alpha-N-Acetylneuraminyl-2,8-alpha-N-acetylneuraminyl-2,3-beta-D- galactosyl-R + CMP + proton | cytoplasm | - | C730_RS04735 | -
GALGGT: UDP-alpha-D-galactose:D-galactosyl-(1->4)-beta-D-glucosyl-R 3-beta-galactosyltransferase | D-Galactosyl-1,4-beta-D-glucosyl-R + UDP-D-galactose(2-) <-> D-Galactosyl-1,3-beta-D-galactosyl-1,4-beta-D-glucosyl-R + proton + UDP | cytoplasm | - | WP_001142178.1 or C730_RS04405 | -

Genes: C730_RS04735, WP_001142178.1, C730_RS04405